One subsystem of pcSecKmarx_NG (edkerk/pcSecYeastSpecies), a genome-scale metabolic model of an organism or community that the file does not name: 21501 reactions and 269 genes (part 34 of 104).
The model file names no subsystems; reactions are grouped by the subsystem or pathway that their identifiers have in BiGG, VMH, KEGG or MetaCyc, so a group may be only a fragment of its pathway.

reaction | equation | compartment | EC | gene rule | PMID
KLMA_80276_M8_COPII_common_ERGLA_Ypt1p_Uso1p_bug1p_Bet3p_Bet5p_Trs20p_Trs23p_Trs31p_Trs33p COPII fusion | H2O [cytoplasm] + GTP [cytoplasm] + KLMA 80276 M8 COP coated [cytoplasm] -> H+ [cytoplasm] + phosphate [cytoplasm] + GDP [cytoplasm] + KLMA 80276 M8[Golgi] [Golgi] | several | - | - | -
KLMA 80276 M9 ERAD misfold sec Kar2p complex | 11 H2O[endoplasmic reticulum] + 11 ATP [endoplasmic reticulum] + KLMA_80276_M9 [endoplasmic reticulum] -> 11 H+[endoplasmic reticulum] + 11 phosphate [endoplasmic reticulum] + 11 ADP [endoplasmic reticulum] + KLMA_80276_M9_misf [endoplasmic reticulum] | several | - | - | -
KLMA_80122_GPI_the luminal part of the protein is attached to a GPI anchor via a phosphoethanolaminethe luminal part of the protein is attached to a GPI anchor via a phosphoethanolamine_GPIR_complex | 6-O-2-O-((2-aminoethyl)phosphoryl)-alpha-D-mannosyl-(1-2)-{alpha-D-mannosyl-2-O-((2-aminoethyl)phosphoryl)-(1-2)-alpha-D-mannosyl-(1-6)-2-O-((2-aminoethyl)phosphoryl)-alpha-D-mannosyl-(1-4)-alpha-D-glucosaminyl}-O-acyl-1-phosphatidyl-1D-myo-inositol [endoplasmic reticulum] + KLMA_80122 [endoplasmic reticulum] -> H2O[endoplasmic reticulum] + KLMA_80122_GPI_G1 [endoplasmic reticulum] | several | - | - | -
KLMA_80122_GPI_removes the acyl chain from the inositol_Bst1p | KLMA_80122_GPI_G1 [endoplasmic reticulum] -> palmitate [endoplasmic reticulum membrane] + KLMA_80122_GPI_G2 [endoplasmic reticulum] | several | - | - | -
KLMA_80276_M9_ER demanosylation_s_ERAD3A_sec_Mns1p_complex | 3 H2O[endoplasmic reticulum] + KLMA_80276_M9_misf_G1 [endoplasmic reticulum] -> 3 D-mannose [endoplasmic reticulum] + KLMA_80276_M9_misf_G2 [endoplasmic reticulum] | several | - | - | -
KLMA_80276_M9_ERNG_FL_NG_Htm1p_Pdi1P complex ER demanosylation | 3 H2O[endoplasmic reticulum] + KLMA_80276_M9_misf_G2 [endoplasmic reticulum] -> 3 D-mannose [endoplasmic reticulum] + KLMA_80276_M9_misf_G3 [endoplasmic reticulum] | several | - | - | -
KLMA 80276 M9 cycle accumulation sec acc kar2p complex | 110 H2O[endoplasmic reticulum] + 110 ATP [endoplasmic reticulum] + KLMA_80276_M9_misf2 [endoplasmic reticulum] -> 110 H+[endoplasmic reticulum] + 110 phosphate [endoplasmic reticulum] + 110 ADP [endoplasmic reticulum] + KLMA_80276_M9_misfolding_acc [endoplasmic reticulum] | several | - | - | -
KLMA_80292_ERNG_FLI_NG_Cwh41p_complex ER Glycan trimming I | H2O[endoplasmic reticulum] + KLMA_80292_G3M9 [endoplasmic reticulum] -> D-glucose[endoplasmic reticulum] + KLMA_80292_G2M9 [endoplasmic reticulum] | several | - | - | -
KLMA_80292_ERNG_FLII_NG_Rot2p_complex ER Glycan trimming II | H2O[endoplasmic reticulum] + KLMA_80292_G2M9 [endoplasmic reticulum] -> D-glucose[endoplasmic reticulum] + KLMA_80292_G1M9 [endoplasmic reticulum] | several | - | - | -
KLMA_80292_ERNG_FLIII_NG_Rot2p_complex ER Glycan trimming III | H2O[endoplasmic reticulum] + KLMA_80292_G1M9 [endoplasmic reticulum] -> D-glucose[endoplasmic reticulum] + KLMA_80292_M9 [endoplasmic reticulum] | several | - | - | -
KLMA_80292_ERNG_FLIV_NG_Mns1p_complex ER demanosylation I | H2O[endoplasmic reticulum] + KLMA_80292_M9 [endoplasmic reticulum] -> D-mannose [endoplasmic reticulum] + KLMA_80292_M8 [endoplasmic reticulum] | several | - | - | -
KLMA_80292_M8_COPII_TransM_ERGL1B_sec_Sec12p_Sar1p_Sec23p_Sec24p_Bet1p_Bos1p_complex Pre budding complex forming for soluble proteins | H2O[endoplasmic reticulum] + GTP [endoplasmic reticulum] + KLMA_80292_M8 [endoplasmic reticulum] -> H+[endoplasmic reticulum] + GDP [endoplasmic reticulum] + phosphate [endoplasmic reticulum] + KLMA_80292_M8_COP_coated [endoplasmic reticulum] | several | - | - | -
KLMA_80292_M8_COPII_common_ERGLA_Sec12p_Sar1p_Sec23p_Sec24p_Erv29p COPII formation | KLMA_80292_M8_COP_coated [endoplasmic reticulum] -> KLMA 80292 M8 COP coated [cytoplasm] | several | - | - | -
KLMA_80292_M8_COPII_common_ERGLA_Ypt1p_Uso1p_bug1p_Bet3p_Bet5p_Trs20p_Trs23p_Trs31p_Trs33p COPII fusion | H2O [cytoplasm] + GTP [cytoplasm] + KLMA 80292 M8 COP coated [cytoplasm] -> H+ [cytoplasm] + phosphate [cytoplasm] + GDP [cytoplasm] + KLMA 80292 M8[Golgi] [Golgi] | several | - | - | -
KLMA 80292 M9 ERAD misfold sec Kar2p complex | 13 H2O[endoplasmic reticulum] + 13 ATP [endoplasmic reticulum] + KLMA_80292_M9 [endoplasmic reticulum] -> 13 H+[endoplasmic reticulum] + 13 phosphate [endoplasmic reticulum] + 13 ADP [endoplasmic reticulum] + KLMA_80292_M9_misf [endoplasmic reticulum] | several | - | - | -
KLMA_80292_M9_ER demanosylation_s_ERAD3A_sec_Mns1p_complex | H2O[endoplasmic reticulum] + KLMA_80292_M9_misf_G1 [endoplasmic reticulum] -> D-mannose [endoplasmic reticulum] + KLMA_80292_M9_misf_G2 [endoplasmic reticulum] | several | - | - | -
KLMA_80292_M9_ERNG_FL_NG_Htm1p_Pdi1P complex ER demanosylation | H2O[endoplasmic reticulum] + KLMA_80292_M9_misf_G2 [endoplasmic reticulum] -> D-mannose [endoplasmic reticulum] + KLMA_80292_M9_misf_G3 [endoplasmic reticulum] | several | - | - | -
KLMA 80292 M9 cycle accumulation sec acc kar2p complex | 130 H2O[endoplasmic reticulum] + 130 ATP [endoplasmic reticulum] + KLMA_80292_M9_misf2 [endoplasmic reticulum] -> 130 H+[endoplasmic reticulum] + 130 phosphate [endoplasmic reticulum] + 130 ADP [endoplasmic reticulum] + KLMA_80292_M9_misfolding_acc [endoplasmic reticulum] | several | - | - | -
KLMA 80322 OG M1 ERAD misfold sec Kar2p complex | 2 H2O[endoplasmic reticulum] + 2 ATP [endoplasmic reticulum] + KLMA_80322_OG_M1 [endoplasmic reticulum] -> 2 H+[endoplasmic reticulum] + 2 phosphate [endoplasmic reticulum] + 2 ADP [endoplasmic reticulum] + KLMA_80322_OG_M1_misf [endoplasmic reticulum] | several | - | - | -
KLMA 80322 OG M1 cycle accumulation sec acc kar2p complex | 20 H2O[endoplasmic reticulum] + 20 ATP [endoplasmic reticulum] + KLMA_80322_OG_M1_misf2 [endoplasmic reticulum] -> 20 H+[endoplasmic reticulum] + 20 phosphate [endoplasmic reticulum] + 20 ADP [endoplasmic reticulum] + KLMA_80322_OG_M1_misfolding_acc [endoplasmic reticulum] | several | - | - | -
KLMA_80322_OG_M1_COPII_TransM_ERGL1B_sec_Sec12p_Sar1p_Sec23p_Sec24p_Bet1p_Bos1p_complex Pre budding complex forming for soluble proteins | H2O[endoplasmic reticulum] + GTP [endoplasmic reticulum] + KLMA_80322_OG_M1 [endoplasmic reticulum] -> H+[endoplasmic reticulum] + GDP [endoplasmic reticulum] + phosphate [endoplasmic reticulum] + KLMA_80322_OG_M1_COP_coated [endoplasmic reticulum] | several | - | - | -
KLMA_80322_OG_M1_COPII_common_ERGLA_Sec12p_Sar1p_Sec23p_Sec24p_Erv29p COPII formation | KLMA_80322_OG_M1_COP_coated [endoplasmic reticulum] -> KLMA 80322 OG M1 COP coated [cytoplasm] | several | - | - | -
KLMA_80322_OG_M1_COPII_common_ERGLA_Ypt1p_Uso1p_bug1p_Bet3p_Bet5p_Trs20p_Trs23p_Trs31p_Trs33p COPII fusion | H2O [cytoplasm] + GTP [cytoplasm] + KLMA 80322 OG M1 COP coated [cytoplasm] -> H+ [cytoplasm] + phosphate [cytoplasm] + GDP [cytoplasm] + KLMA 80322 OG M1[Golgi] [Golgi] | several | - | - | -
KLMA_80337_GPI_removal of the unsaturated acyl chain at the sn-2 position of diacylglycerol to form lyso-GPI_Per1p | H2O[endoplasmic reticulum] + KLMA_80337_GPI_G2 [endoplasmic reticulum] -> oleate [endoplasmic reticulum] + KLMA_80337_GPI_G3 [endoplasmic reticulum] | several | - | - | -
KLMA 80337 GPI G6 GPImisfoldII | H2O[endoplasmic reticulum] + KLMA_80337_GPI_G6_misf_G3 [endoplasmic reticulum] -> 6-O-2-O-alpha-D-mannosyl-(1-2)-{alpha-D-mannosyl-2-O-((2-aminoethyl)phosphoryl)-(1-2)-alpha-D-mannosyl-(1-6)-2-O-((2-aminoethyl)phosphoryl)-alpha-D-mannosyl-(1-4)-alpha-D-glucosaminyl}-O-inositol-P-ceramide C (C26) [endoplasmic reticulum] + KLMA_80337_GPI_G6_misf_G4 [endoplasmic reticulum] | several | - | - | -
KLMA 80337 GPI G6 cycle accumulation sec acc kar2p complex | 20 H2O[endoplasmic reticulum] + 20 ATP [endoplasmic reticulum] + KLMA_80337_GPI_G6_misf2 [endoplasmic reticulum] -> 20 H+[endoplasmic reticulum] + 20 phosphate [endoplasmic reticulum] + 20 ADP [endoplasmic reticulum] + KLMA_80337_GPI_G6_misfolding_acc [endoplasmic reticulum] | several | - | - | -
KLMA_80379_ERNG_FLI_NG_Cwh41p_complex ER Glycan trimming I | H2O[endoplasmic reticulum] + KLMA_80379_G3M9 [endoplasmic reticulum] -> D-glucose[endoplasmic reticulum] + KLMA_80379_G2M9 [endoplasmic reticulum] | several | - | - | -
KLMA_80379_ERNG_FLII_NG_Rot2p_complex ER Glycan trimming II | H2O[endoplasmic reticulum] + KLMA_80379_G2M9 [endoplasmic reticulum] -> D-glucose[endoplasmic reticulum] + KLMA_80379_G1M9 [endoplasmic reticulum] | several | - | - | -
KLMA_80379_ERNG_FLIII_NG_Rot2p_complex ER Glycan trimming III | H2O[endoplasmic reticulum] + KLMA_80379_G1M9 [endoplasmic reticulum] -> D-glucose[endoplasmic reticulum] + KLMA_80379_M9 [endoplasmic reticulum] | several | - | - | -
KLMA_80379_ERNG_FLIV_NG_Mns1p_complex ER demanosylation I | H2O[endoplasmic reticulum] + KLMA_80379_M9 [endoplasmic reticulum] -> D-mannose [endoplasmic reticulum] + KLMA_80379_M8 [endoplasmic reticulum] | several | - | - | -
KLMA_80379_M8_COPII_TransM_ERGL1B_sec_Sec12p_Sar1p_Sec23p_Sec24p_Bet1p_Bos1p_complex Pre budding complex forming for soluble proteins | H2O[endoplasmic reticulum] + GTP [endoplasmic reticulum] + KLMA_80379_M8 [endoplasmic reticulum] -> H+[endoplasmic reticulum] + GDP [endoplasmic reticulum] + phosphate [endoplasmic reticulum] + KLMA_80379_M8_COP_coated [endoplasmic reticulum] | several | - | - | -
KLMA_80379_M8_COPII_common_ERGLA_Sec12p_Sar1p_Sec23p_Sec24p_Erv29p COPII formation | KLMA_80379_M8_COP_coated [endoplasmic reticulum] -> KLMA 80379 M8 COP coated [cytoplasm] | several | - | - | -
KLMA_80379_M8_COPII_common_ERGLA_Ypt1p_Uso1p_bug1p_Bet3p_Bet5p_Trs20p_Trs23p_Trs31p_Trs33p COPII fusion | H2O [cytoplasm] + GTP [cytoplasm] + KLMA 80379 M8 COP coated [cytoplasm] -> H+ [cytoplasm] + phosphate [cytoplasm] + GDP [cytoplasm] + KLMA 80379 M8[Golgi] [Golgi] | several | - | - | -
KLMA 80379 M9 ERAD misfold sec Kar2p complex | 12 H2O[endoplasmic reticulum] + 12 ATP [endoplasmic reticulum] + KLMA_80379_M9 [endoplasmic reticulum] -> 12 H+[endoplasmic reticulum] + 12 phosphate [endoplasmic reticulum] + 12 ADP [endoplasmic reticulum] + KLMA_80379_M9_misf [endoplasmic reticulum] | several | - | - | -
KLMA_80379_M9_ER demanosylation_s_ERAD3A_sec_Mns1p_complex | H2O[endoplasmic reticulum] + KLMA_80379_M9_misf_G1 [endoplasmic reticulum] -> D-mannose [endoplasmic reticulum] + KLMA_80379_M9_misf_G2 [endoplasmic reticulum] | several | - | - | -
KLMA_80379_M9_ERNG_FL_NG_Htm1p_Pdi1P complex ER demanosylation | H2O[endoplasmic reticulum] + KLMA_80379_M9_misf_G2 [endoplasmic reticulum] -> D-mannose [endoplasmic reticulum] + KLMA_80379_M9_misf_G3 [endoplasmic reticulum] | several | - | - | -
KLMA 80379 M9 cycle accumulation sec acc kar2p complex | 120 H2O[endoplasmic reticulum] + 120 ATP [endoplasmic reticulum] + KLMA_80379_M9_misf2 [endoplasmic reticulum] -> 120 H+[endoplasmic reticulum] + 120 phosphate [endoplasmic reticulum] + 120 ADP [endoplasmic reticulum] + KLMA_80379_M9_misfolding_acc [endoplasmic reticulum] | several | - | - | -
KLMA 80389 ERAD misfold sec Kar2p complex | 14 H2O[endoplasmic reticulum] + 14 ATP [endoplasmic reticulum] + KLMA_80389 [endoplasmic reticulum] -> 14 H+[endoplasmic reticulum] + 14 phosphate [endoplasmic reticulum] + 14 ADP [endoplasmic reticulum] + KLMA_80389_misf [endoplasmic reticulum] | several | - | - | -
KLMA 80389 cycle accumulation sec acc kar2p complex | 140 H2O[endoplasmic reticulum] + 140 ATP [endoplasmic reticulum] + KLMA_80389_misf2 [endoplasmic reticulum] -> 140 H+[endoplasmic reticulum] + 140 phosphate [endoplasmic reticulum] + 140 ADP [endoplasmic reticulum] + KLMA_80389_misfolding_acc [endoplasmic reticulum] | several | - | - | -
KLMA_80389_COPII_TransM_ERGL1B_sec_Sec12p_Sar1p_Sec23p_Sec24p_Bet1p_Bos1p_complex Pre budding complex forming for soluble proteins | H2O[endoplasmic reticulum] + GTP [endoplasmic reticulum] + KLMA_80389 [endoplasmic reticulum] -> H+[endoplasmic reticulum] + GDP [endoplasmic reticulum] + phosphate [endoplasmic reticulum] + KLMA_80389_COP_coated [endoplasmic reticulum] | several | - | - | -
KLMA_80389_COPII_common_ERGLA_Sec12p_Sar1p_Sec23p_Sec24p_Erv29p COPII formation | KLMA_80389_COP_coated [endoplasmic reticulum] -> KLMA 80389 COP coated [cytoplasm] | several | - | - | -
KLMA_80389_COPII_common_ERGLA_Ypt1p_Uso1p_bug1p_Bet3p_Bet5p_Trs20p_Trs23p_Trs31p_Trs33p COPII fusion | H2O [cytoplasm] + GTP [cytoplasm] + KLMA 80389 COP coated [cytoplasm] -> H+ [cytoplasm] + phosphate [cytoplasm] + GDP [cytoplasm] + KLMA_80389[Golgi] [Golgi] | several | - | - | -
KLMA 80411 ERAD misfold sec Kar2p complex | 14 H2O[endoplasmic reticulum] + 14 ATP [endoplasmic reticulum] + KLMA_80411 [endoplasmic reticulum] -> 14 H+[endoplasmic reticulum] + 14 phosphate [endoplasmic reticulum] + 14 ADP [endoplasmic reticulum] + KLMA_80411_misf [endoplasmic reticulum] | several | - | - | -
KLMA 80411 cycle accumulation sec acc kar2p complex | 140 H2O[endoplasmic reticulum] + 140 ATP [endoplasmic reticulum] + KLMA_80411_misf2 [endoplasmic reticulum] -> 140 H+[endoplasmic reticulum] + 140 phosphate [endoplasmic reticulum] + 140 ADP [endoplasmic reticulum] + KLMA_80411_misfolding_acc [endoplasmic reticulum] | several | - | - | -
KLMA_80411_COPII_TransM_ERGL1B_sec_Sec12p_Sar1p_Sec23p_Sec24p_Bet1p_Bos1p_complex Pre budding complex forming for soluble proteins | H2O[endoplasmic reticulum] + GTP [endoplasmic reticulum] + KLMA_80411 [endoplasmic reticulum] -> H+[endoplasmic reticulum] + GDP [endoplasmic reticulum] + phosphate [endoplasmic reticulum] + KLMA_80411_COP_coated [endoplasmic reticulum] | several | - | - | -
KLMA_80411_COPII_common_ERGLA_Sec12p_Sar1p_Sec23p_Sec24p_Erv29p COPII formation | KLMA_80411_COP_coated [endoplasmic reticulum] -> KLMA 80411 COP coated [cytoplasm] | several | - | - | -
KLMA_80411_COPII_common_ERGLA_Ypt1p_Uso1p_bug1p_Bet3p_Bet5p_Trs20p_Trs23p_Trs31p_Trs33p COPII fusion | H2O [cytoplasm] + GTP [cytoplasm] + KLMA 80411 COP coated [cytoplasm] -> H+ [cytoplasm] + phosphate [cytoplasm] + GDP [cytoplasm] + KLMA_80411[Golgi] [Golgi] | several | - | - | -
KLMA_80415_ERNG_FLI_NG_Cwh41p_complex ER Glycan trimming I | 8 H2O[endoplasmic reticulum] + KLMA_80415_G3M9 [endoplasmic reticulum] -> 8 D-glucose[endoplasmic reticulum] + KLMA_80415_G2M9 [endoplasmic reticulum] | several | - | - | -
KLMA_80415_ERNG_FLII_NG_Rot2p_complex ER Glycan trimming II | 8 H2O[endoplasmic reticulum] + KLMA_80415_G2M9 [endoplasmic reticulum] -> 8 D-glucose[endoplasmic reticulum] + KLMA_80415_G1M9 [endoplasmic reticulum] | several | - | - | -
KLMA_80415_ERNG_FLIII_NG_Rot2p_complex ER Glycan trimming III | 8 H2O[endoplasmic reticulum] + KLMA_80415_G1M9 [endoplasmic reticulum] -> 8 D-glucose[endoplasmic reticulum] + KLMA_80415_M9 [endoplasmic reticulum] | several | - | - | -
KLMA_80415_ERNG_FLIV_NG_Mns1p_complex ER demanosylation I | 8 H2O[endoplasmic reticulum] + KLMA_80415_M9 [endoplasmic reticulum] -> 8 D-mannose [endoplasmic reticulum] + KLMA_80415_M8 [endoplasmic reticulum] | several | - | - | -
KLMA_80415_M8_COPII_TransM_ERGL1B_sec_Sec12p_Sar1p_Sec23p_Sec24p_Bet1p_Bos1p_complex Pre budding complex forming for soluble proteins | H2O[endoplasmic reticulum] + GTP [endoplasmic reticulum] + KLMA_80415_M8 [endoplasmic reticulum] -> H+[endoplasmic reticulum] + GDP [endoplasmic reticulum] + phosphate [endoplasmic reticulum] + KLMA_80415_M8_COP_coated [endoplasmic reticulum] | several | - | - | -
KLMA_80415_M8_COPII_common_ERGLA_Sec12p_Sar1p_Sec23p_Sec24p_Erv29p COPII formation | KLMA_80415_M8_COP_coated [endoplasmic reticulum] -> KLMA 80415 M8 COP coated [cytoplasm] | several | - | - | -
KLMA_80415_M8_COPII_common_ERGLA_Ypt1p_Uso1p_bug1p_Bet3p_Bet5p_Trs20p_Trs23p_Trs31p_Trs33p COPII fusion | H2O [cytoplasm] + GTP [cytoplasm] + KLMA 80415 M8 COP coated [cytoplasm] -> H+ [cytoplasm] + phosphate [cytoplasm] + GDP [cytoplasm] + KLMA 80415 M8[Golgi] [Golgi] | several | - | - | -
KLMA 80415 M9 ERAD misfold sec Kar2p complex | 33 H2O[endoplasmic reticulum] + 33 ATP [endoplasmic reticulum] + KLMA_80415_M9 [endoplasmic reticulum] -> 33 H+[endoplasmic reticulum] + 33 phosphate [endoplasmic reticulum] + 33 ADP [endoplasmic reticulum] + KLMA_80415_M9_misf [endoplasmic reticulum] | several | - | - | -
KLMA_80415_M9_ER demanosylation_s_ERAD3A_sec_Mns1p_complex | 8 H2O[endoplasmic reticulum] + KLMA_80415_M9_misf_G1 [endoplasmic reticulum] -> 8 D-mannose [endoplasmic reticulum] + KLMA_80415_M9_misf_G2 [endoplasmic reticulum] | several | - | - | -
KLMA_80415_M9_ERNG_FL_NG_Htm1p_Pdi1P complex ER demanosylation | 8 H2O[endoplasmic reticulum] + KLMA_80415_M9_misf_G2 [endoplasmic reticulum] -> 8 D-mannose [endoplasmic reticulum] + KLMA_80415_M9_misf_G3 [endoplasmic reticulum] | several | - | - | -
KLMA 80415 M9 cycle accumulation sec acc kar2p complex | 330 H2O[endoplasmic reticulum] + 330 ATP [endoplasmic reticulum] + KLMA_80415_M9_misf2 [endoplasmic reticulum] -> 330 H+[endoplasmic reticulum] + 330 phosphate [endoplasmic reticulum] + 330 ADP [endoplasmic reticulum] + KLMA_80415_M9_misfolding_acc [endoplasmic reticulum] | several | - | - | -
KLMA 80416 ERAD misfold sec Kar2p complex | 13 H2O[endoplasmic reticulum] + 13 ATP [endoplasmic reticulum] + KLMA_80416 [endoplasmic reticulum] -> 13 H+[endoplasmic reticulum] + 13 phosphate [endoplasmic reticulum] + 13 ADP [endoplasmic reticulum] + KLMA_80416_misf [endoplasmic reticulum] | several | - | - | -
KLMA 80416 cycle accumulation sec acc kar2p complex | 130 H2O[endoplasmic reticulum] + 130 ATP [endoplasmic reticulum] + KLMA_80416_misf2 [endoplasmic reticulum] -> 130 H+[endoplasmic reticulum] + 130 phosphate [endoplasmic reticulum] + 130 ADP [endoplasmic reticulum] + KLMA_80416_misfolding_acc [endoplasmic reticulum] | several | - | - | -
KLMA_80416_COPII_TransM_ERGL1B_sec_Sec12p_Sar1p_Sec23p_Sec24p_Bet1p_Bos1p_complex Pre budding complex forming for soluble proteins | H2O[endoplasmic reticulum] + GTP [endoplasmic reticulum] + KLMA_80416 [endoplasmic reticulum] -> H+[endoplasmic reticulum] + GDP [endoplasmic reticulum] + phosphate [endoplasmic reticulum] + KLMA_80416_COP_coated [endoplasmic reticulum] | several | - | - | -
KLMA_80416_COPII_common_ERGLA_Sec12p_Sar1p_Sec23p_Sec24p_Erv29p COPII formation | KLMA_80416_COP_coated [endoplasmic reticulum] -> KLMA 80416 COP coated [cytoplasm] | several | - | - | -
KLMA_80416_COPII_common_ERGLA_Ypt1p_Uso1p_bug1p_Bet3p_Bet5p_Trs20p_Trs23p_Trs31p_Trs33p COPII fusion | H2O [cytoplasm] + GTP [cytoplasm] + KLMA 80416 COP coated [cytoplasm] -> H+ [cytoplasm] + phosphate [cytoplasm] + GDP [cytoplasm] + KLMA_80416[Golgi] [Golgi] | several | - | - | -
KLMA 80427 ERAD misfold sec Kar2p complex | 13 H2O[endoplasmic reticulum] + 13 ATP [endoplasmic reticulum] + KLMA_80427 [endoplasmic reticulum] -> 13 H+[endoplasmic reticulum] + 13 phosphate [endoplasmic reticulum] + 13 ADP [endoplasmic reticulum] + KLMA_80427_misf [endoplasmic reticulum] | several | - | - | -
KLMA 80427 cycle accumulation sec acc kar2p complex | 130 H2O[endoplasmic reticulum] + 130 ATP [endoplasmic reticulum] + KLMA_80427_misf2 [endoplasmic reticulum] -> 130 H+[endoplasmic reticulum] + 130 phosphate [endoplasmic reticulum] + 130 ADP [endoplasmic reticulum] + KLMA_80427_misfolding_acc [endoplasmic reticulum] | several | - | - | -
KLMA_80427_COPII_TransM_ERGL1B_sec_Sec12p_Sar1p_Sec23p_Sec24p_Bet1p_Bos1p_complex Pre budding complex forming for soluble proteins | H2O[endoplasmic reticulum] + GTP [endoplasmic reticulum] + KLMA_80427 [endoplasmic reticulum] -> H+[endoplasmic reticulum] + GDP [endoplasmic reticulum] + phosphate [endoplasmic reticulum] + KLMA_80427_COP_coated [endoplasmic reticulum] | several | - | - | -
KLMA_80427_COPII_common_ERGLA_Sec12p_Sar1p_Sec23p_Sec24p_Erv29p COPII formation | KLMA_80427_COP_coated [endoplasmic reticulum] -> KLMA 80427 COP coated [cytoplasm] | several | - | - | -
KLMA_80427_COPII_common_ERGLA_Ypt1p_Uso1p_bug1p_Bet3p_Bet5p_Trs20p_Trs23p_Trs31p_Trs33p COPII fusion | H2O [cytoplasm] + GTP [cytoplasm] + KLMA 80427 COP coated [cytoplasm] -> H+ [cytoplasm] + phosphate [cytoplasm] + GDP [cytoplasm] + KLMA_80427[Golgi] [Golgi] | several | - | - | -
KLMA 90002 OG M1 ERAD misfold sec Kar2p complex | 6 H2O[endoplasmic reticulum] + 6 ATP [endoplasmic reticulum] + KLMA_90002_OG_M1 [endoplasmic reticulum] -> 6 H+[endoplasmic reticulum] + 6 phosphate [endoplasmic reticulum] + 6 ADP [endoplasmic reticulum] + KLMA_90002_OG_M1_misf [endoplasmic reticulum] | several | - | - | -
KLMA_80235_GPI_the luminal part of the protein is attached to a GPI anchor via a phosphoethanolaminethe luminal part of the protein is attached to a GPI anchor via a phosphoethanolamine_GPIR_complex | 6-O-2-O-((2-aminoethyl)phosphoryl)-alpha-D-mannosyl-(1-2)-{alpha-D-mannosyl-2-O-((2-aminoethyl)phosphoryl)-(1-2)-alpha-D-mannosyl-(1-6)-2-O-((2-aminoethyl)phosphoryl)-alpha-D-mannosyl-(1-4)-alpha-D-glucosaminyl}-O-acyl-1-phosphatidyl-1D-myo-inositol [endoplasmic reticulum] + KLMA_80235 [endoplasmic reticulum] -> H2O[endoplasmic reticulum] + KLMA_80235_GPI_G1 [endoplasmic reticulum] | several | - | - | -
KLMA_80235_GPI_removes the acyl chain from the inositol_Bst1p | KLMA_80235_GPI_G1 [endoplasmic reticulum] -> palmitate [endoplasmic reticulum membrane] + KLMA_80235_GPI_G2 [endoplasmic reticulum] | several | - | - | -
KLMA 90002 OG M1 cycle accumulation sec acc kar2p complex | 60 H2O[endoplasmic reticulum] + 60 ATP [endoplasmic reticulum] + KLMA_90002_OG_M1_misf2 [endoplasmic reticulum] -> 60 H+[endoplasmic reticulum] + 60 phosphate [endoplasmic reticulum] + 60 ADP [endoplasmic reticulum] + KLMA_90002_OG_M1_misfolding_acc [endoplasmic reticulum] | several | - | - | -
KLMA_90002_OG_M1_COPII_TransM_ERGL1B_sec_Sec12p_Sar1p_Sec23p_Sec24p_Bet1p_Bos1p_complex Pre budding complex forming for soluble proteins | H2O[endoplasmic reticulum] + GTP [endoplasmic reticulum] + KLMA_90002_OG_M1 [endoplasmic reticulum] -> H+[endoplasmic reticulum] + GDP [endoplasmic reticulum] + phosphate [endoplasmic reticulum] + KLMA_90002_OG_M1_COP_coated [endoplasmic reticulum] | several | - | - | -
KLMA_90002_OG_M1_COPII_common_ERGLA_Sec12p_Sar1p_Sec23p_Sec24p_Erv29p COPII formation | KLMA_90002_OG_M1_COP_coated [endoplasmic reticulum] -> KLMA 90002 OG M1 COP coated [cytoplasm] | several | - | - | -
KLMA_90002_OG_M1_COPII_common_ERGLA_Ypt1p_Uso1p_bug1p_Bet3p_Bet5p_Trs20p_Trs23p_Trs31p_Trs33p COPII fusion | H2O [cytoplasm] + GTP [cytoplasm] + KLMA 90002 OG M1 COP coated [cytoplasm] -> H+ [cytoplasm] + phosphate [cytoplasm] + GDP [cytoplasm] + KLMA 90002 OG M1[Golgi] [Golgi] | several | - | - | -
KLMA_90003_OG_M1_ERNG_FLI_NG_Cwh41p_complex ER Glycan trimming I | H2O[endoplasmic reticulum] + KLMA_90003_OG_M1_G3M9 [endoplasmic reticulum] -> D-glucose[endoplasmic reticulum] + KLMA_90003_OG_M1_G2M9 [endoplasmic reticulum] | several | - | - | -
KLMA_90003_OG_M1_ERNG_FLII_NG_Rot2p_complex ER Glycan trimming II | H2O[endoplasmic reticulum] + KLMA_90003_OG_M1_G2M9 [endoplasmic reticulum] -> D-glucose[endoplasmic reticulum] + KLMA_90003_OG_M1_G1M9 [endoplasmic reticulum] | several | - | - | -
KLMA_90003_OG_M1_ERNG_FLIII_NG_Rot2p_complex ER Glycan trimming III | H2O[endoplasmic reticulum] + KLMA_90003_OG_M1_G1M9 [endoplasmic reticulum] -> D-glucose[endoplasmic reticulum] + KLMA_90003_OG_M1_M9 [endoplasmic reticulum] | several | - | - | -
KLMA_90003_OG_M1_ERNG_FLIV_NG_Mns1p_complex ER demanosylation I | H2O[endoplasmic reticulum] + KLMA_90003_OG_M1_M9 [endoplasmic reticulum] -> D-mannose [endoplasmic reticulum] + KLMA_90003_OG_M1_M8 [endoplasmic reticulum] | several | - | - | -
KLMA_90003_OG_M1_M8_COPII_TransM_ERGL1B_sec_Sec12p_Sar1p_Sec23p_Sec24p_Bet1p_Bos1p_complex Pre budding complex forming for soluble proteins | H2O[endoplasmic reticulum] + GTP [endoplasmic reticulum] + KLMA_90003_OG_M1_M8 [endoplasmic reticulum] -> H+[endoplasmic reticulum] + GDP [endoplasmic reticulum] + phosphate [endoplasmic reticulum] + KLMA_90003_OG_M1_M8_COP_coated [endoplasmic reticulum] | several | - | - | -
KLMA_90003_OG_M1_M8_COPII_common_ERGLA_Sec12p_Sar1p_Sec23p_Sec24p_Erv29p COPII formation | KLMA_90003_OG_M1_M8_COP_coated [endoplasmic reticulum] -> KLMA 90003 OG M1 M8 COP coated [cytoplasm] | several | - | - | -
KLMA_90003_OG_M1_M8_COPII_common_ERGLA_Ypt1p_Uso1p_bug1p_Bet3p_Bet5p_Trs20p_Trs23p_Trs31p_Trs33p COPII fusion | H2O [cytoplasm] + GTP [cytoplasm] + KLMA 90003 OG M1 M8 COP coated [cytoplasm] -> H+ [cytoplasm] + phosphate [cytoplasm] + GDP [cytoplasm] + KLMA 90003 OG M1 M8[Golgi] [Golgi] | several | - | - | -
KLMA 90003 OG M1 M9 ERAD misfold sec Kar2p complex | 10 H2O[endoplasmic reticulum] + 10 ATP [endoplasmic reticulum] + KLMA_90003_OG_M1_M9 [endoplasmic reticulum] -> 10 H+[endoplasmic reticulum] + 10 phosphate [endoplasmic reticulum] + 10 ADP [endoplasmic reticulum] + KLMA_90003_OG_M1_M9_misf [endoplasmic reticulum] | several | - | - | -
KLMA_90003_OG_M1_M9_ER demanosylation_s_ERAD3A_sec_Mns1p_complex | H2O[endoplasmic reticulum] + KLMA_90003_OG_M1_M9_misf_G1 [endoplasmic reticulum] -> D-mannose [endoplasmic reticulum] + KLMA_90003_OG_M1_M9_misf_G2 [endoplasmic reticulum] | several | - | - | -
KLMA_90003_OG_M1_M9_ERNG_FL_NG_Htm1p_Pdi1P complex ER demanosylation | H2O[endoplasmic reticulum] + KLMA_90003_OG_M1_M9_misf_G2 [endoplasmic reticulum] -> D-mannose [endoplasmic reticulum] + KLMA_90003_OG_M1_M9_misf_G3 [endoplasmic reticulum] | several | - | - | -
KLMA 90003 OG M1 M9 cycle accumulation sec acc kar2p complex | 100 H2O[endoplasmic reticulum] + 100 ATP [endoplasmic reticulum] + KLMA_90003_OG_M1_M9_misf2 [endoplasmic reticulum] -> 100 H+[endoplasmic reticulum] + 100 phosphate [endoplasmic reticulum] + 100 ADP [endoplasmic reticulum] + KLMA_90003_OG_M1_M9_misfolding_acc [endoplasmic reticulum] | several | - | - | -
KLMA 90009 ERAD misfold sec Kar2p complex | H2O[endoplasmic reticulum] + ATP [endoplasmic reticulum] + KLMA_90009 [endoplasmic reticulum] -> H+[endoplasmic reticulum] + phosphate [endoplasmic reticulum] + ADP [endoplasmic reticulum] + KLMA_90009_misf [endoplasmic reticulum] | several | - | - | -
KLMA 90009 cycle accumulation sec acc kar2p complex | 10 H2O[endoplasmic reticulum] + 10 ATP [endoplasmic reticulum] + KLMA_90009_misf2 [endoplasmic reticulum] -> 10 H+[endoplasmic reticulum] + 10 phosphate [endoplasmic reticulum] + 10 ADP [endoplasmic reticulum] + KLMA_90009_misfolding_acc [endoplasmic reticulum] | several | - | - | -
KLMA_90009_COPII_TransM_ERGL1B_sec_Sec12p_Sar1p_Sec23p_Sec24p_Bet1p_Bos1p_complex Pre budding complex forming for soluble proteins | H2O[endoplasmic reticulum] + GTP [endoplasmic reticulum] + KLMA_90009 [endoplasmic reticulum] -> H+[endoplasmic reticulum] + GDP [endoplasmic reticulum] + phosphate [endoplasmic reticulum] + KLMA_90009_COP_coated [endoplasmic reticulum] | several | - | - | -
KLMA_90009_COPII_common_ERGLA_Sec12p_Sar1p_Sec23p_Sec24p_Erv29p COPII formation | KLMA_90009_COP_coated [endoplasmic reticulum] -> KLMA 90009 COP coated [cytoplasm] | several | - | - | -
KLMA_90009_COPII_common_ERGLA_Ypt1p_Uso1p_bug1p_Bet3p_Bet5p_Trs20p_Trs23p_Trs31p_Trs33p COPII fusion | H2O [cytoplasm] + GTP [cytoplasm] + KLMA 90009 COP coated [cytoplasm] -> H+ [cytoplasm] + phosphate [cytoplasm] + GDP [cytoplasm] + KLMA_90009[Golgi] [Golgi] | several | - | - | -
KLMA_90010_OG_M1_ERNG_FLI_NG_Cwh41p_complex ER Glycan trimming I | H2O[endoplasmic reticulum] + KLMA_90010_OG_M1_G3M9 [endoplasmic reticulum] -> D-glucose[endoplasmic reticulum] + KLMA_90010_OG_M1_G2M9 [endoplasmic reticulum] | several | - | - | -
KLMA_90010_OG_M1_ERNG_FLII_NG_Rot2p_complex ER Glycan trimming II | H2O[endoplasmic reticulum] + KLMA_90010_OG_M1_G2M9 [endoplasmic reticulum] -> D-glucose[endoplasmic reticulum] + KLMA_90010_OG_M1_G1M9 [endoplasmic reticulum] | several | - | - | -
KLMA_90010_OG_M1_ERNG_FLIII_NG_Rot2p_complex ER Glycan trimming III | H2O[endoplasmic reticulum] + KLMA_90010_OG_M1_G1M9 [endoplasmic reticulum] -> D-glucose[endoplasmic reticulum] + KLMA_90010_OG_M1_M9 [endoplasmic reticulum] | several | - | - | -
KLMA_90010_OG_M1_ERNG_FLIV_NG_Mns1p_complex ER demanosylation I | H2O[endoplasmic reticulum] + KLMA_90010_OG_M1_M9 [endoplasmic reticulum] -> D-mannose [endoplasmic reticulum] + KLMA_90010_OG_M1_M8 [endoplasmic reticulum] | several | - | - | -
KLMA_90010_OG_M1_M8_COPII_TransM_ERGL1B_sec_Sec12p_Sar1p_Sec23p_Sec24p_Bet1p_Bos1p_complex Pre budding complex forming for soluble proteins | H2O[endoplasmic reticulum] + GTP [endoplasmic reticulum] + KLMA_90010_OG_M1_M8 [endoplasmic reticulum] -> H+[endoplasmic reticulum] + GDP [endoplasmic reticulum] + phosphate [endoplasmic reticulum] + KLMA_90010_OG_M1_M8_COP_coated [endoplasmic reticulum] | several | - | - | -
KLMA_90010_OG_M1_M8_COPII_common_ERGLA_Sec12p_Sar1p_Sec23p_Sec24p_Erv29p COPII formation | KLMA_90010_OG_M1_M8_COP_coated [endoplasmic reticulum] -> KLMA 90010 OG M1 M8 COP coated [cytoplasm] | several | - | - | -
KLMA_90010_OG_M1_M8_COPII_common_ERGLA_Ypt1p_Uso1p_bug1p_Bet3p_Bet5p_Trs20p_Trs23p_Trs31p_Trs33p COPII fusion | H2O [cytoplasm] + GTP [cytoplasm] + KLMA 90010 OG M1 M8 COP coated [cytoplasm] -> H+ [cytoplasm] + phosphate [cytoplasm] + GDP [cytoplasm] + KLMA 90010 OG M1 M8[Golgi] [Golgi] | several | - | - | -
KLMA 90010 OG M1 M9 ERAD misfold sec Kar2p complex | 6 H2O[endoplasmic reticulum] + 6 ATP [endoplasmic reticulum] + KLMA_90010_OG_M1_M9 [endoplasmic reticulum] -> 6 H+[endoplasmic reticulum] + 6 phosphate [endoplasmic reticulum] + 6 ADP [endoplasmic reticulum] + KLMA_90010_OG_M1_M9_misf [endoplasmic reticulum] | several | - | - | -
KLMA_90010_OG_M1_M9_ER demanosylation_s_ERAD3A_sec_Mns1p_complex | H2O[endoplasmic reticulum] + KLMA_90010_OG_M1_M9_misf_G1 [endoplasmic reticulum] -> D-mannose [endoplasmic reticulum] + KLMA_90010_OG_M1_M9_misf_G2 [endoplasmic reticulum] | several | - | - | -
KLMA_90010_OG_M1_M9_ERNG_FL_NG_Htm1p_Pdi1P complex ER demanosylation | H2O[endoplasmic reticulum] + KLMA_90010_OG_M1_M9_misf_G2 [endoplasmic reticulum] -> D-mannose [endoplasmic reticulum] + KLMA_90010_OG_M1_M9_misf_G3 [endoplasmic reticulum] | several | - | - | -
KLMA 90010 OG M1 M9 cycle accumulation sec acc kar2p complex | 60 H2O[endoplasmic reticulum] + 60 ATP [endoplasmic reticulum] + KLMA_90010_OG_M1_M9_misf2 [endoplasmic reticulum] -> 60 H+[endoplasmic reticulum] + 60 phosphate [endoplasmic reticulum] + 60 ADP [endoplasmic reticulum] + KLMA_90010_OG_M1_M9_misfolding_acc [endoplasmic reticulum] | several | - | - | -
KLMA_90011_OG_M1_ERNG_FLI_NG_Cwh41p_complex ER Glycan trimming I | H2O[endoplasmic reticulum] + KLMA_90011_OG_M1_G3M9 [endoplasmic reticulum] -> D-glucose[endoplasmic reticulum] + KLMA_90011_OG_M1_G2M9 [endoplasmic reticulum] | several | - | - | -
KLMA_90011_OG_M1_ERNG_FLII_NG_Rot2p_complex ER Glycan trimming II | H2O[endoplasmic reticulum] + KLMA_90011_OG_M1_G2M9 [endoplasmic reticulum] -> D-glucose[endoplasmic reticulum] + KLMA_90011_OG_M1_G1M9 [endoplasmic reticulum] | several | - | - | -
KLMA_90011_OG_M1_ERNG_FLIII_NG_Rot2p_complex ER Glycan trimming III | H2O[endoplasmic reticulum] + KLMA_90011_OG_M1_G1M9 [endoplasmic reticulum] -> D-glucose[endoplasmic reticulum] + KLMA_90011_OG_M1_M9 [endoplasmic reticulum] | several | - | - | -
KLMA_90011_OG_M1_ERNG_FLIV_NG_Mns1p_complex ER demanosylation I | H2O[endoplasmic reticulum] + KLMA_90011_OG_M1_M9 [endoplasmic reticulum] -> D-mannose [endoplasmic reticulum] + KLMA_90011_OG_M1_M8 [endoplasmic reticulum] | several | - | - | -
KLMA_90011_OG_M1_M8_COPII_TransM_ERGL1B_sec_Sec12p_Sar1p_Sec23p_Sec24p_Bet1p_Bos1p_complex Pre budding complex forming for soluble proteins | H2O[endoplasmic reticulum] + GTP [endoplasmic reticulum] + KLMA_90011_OG_M1_M8 [endoplasmic reticulum] -> H+[endoplasmic reticulum] + GDP [endoplasmic reticulum] + phosphate [endoplasmic reticulum] + KLMA_90011_OG_M1_M8_COP_coated [endoplasmic reticulum] | several | - | - | -
KLMA_90011_OG_M1_M8_COPII_common_ERGLA_Sec12p_Sar1p_Sec23p_Sec24p_Erv29p COPII formation | KLMA_90011_OG_M1_M8_COP_coated [endoplasmic reticulum] -> KLMA 90011 OG M1 M8 COP coated [cytoplasm] | several | - | - | -
KLMA_90011_OG_M1_M8_COPII_common_ERGLA_Ypt1p_Uso1p_bug1p_Bet3p_Bet5p_Trs20p_Trs23p_Trs31p_Trs33p COPII fusion | H2O [cytoplasm] + GTP [cytoplasm] + KLMA 90011 OG M1 M8 COP coated [cytoplasm] -> H+ [cytoplasm] + phosphate [cytoplasm] + GDP [cytoplasm] + KLMA 90011 OG M1 M8[Golgi] [Golgi] | several | - | - | -
KLMA 90011 OG M1 M9 ERAD misfold sec Kar2p complex | 7 H2O[endoplasmic reticulum] + 7 ATP [endoplasmic reticulum] + KLMA_90011_OG_M1_M9 [endoplasmic reticulum] -> 7 H+[endoplasmic reticulum] + 7 phosphate [endoplasmic reticulum] + 7 ADP [endoplasmic reticulum] + KLMA_90011_OG_M1_M9_misf [endoplasmic reticulum] | several | - | - | -
KLMA_90011_OG_M1_M9_ER demanosylation_s_ERAD3A_sec_Mns1p_complex | H2O[endoplasmic reticulum] + KLMA_90011_OG_M1_M9_misf_G1 [endoplasmic reticulum] -> D-mannose [endoplasmic reticulum] + KLMA_90011_OG_M1_M9_misf_G2 [endoplasmic reticulum] | several | - | - | -
KLMA_90011_OG_M1_M9_ERNG_FL_NG_Htm1p_Pdi1P complex ER demanosylation | H2O[endoplasmic reticulum] + KLMA_90011_OG_M1_M9_misf_G2 [endoplasmic reticulum] -> D-mannose [endoplasmic reticulum] + KLMA_90011_OG_M1_M9_misf_G3 [endoplasmic reticulum] | several | - | - | -
KLMA 90011 OG M1 M9 cycle accumulation sec acc kar2p complex | 70 H2O[endoplasmic reticulum] + 70 ATP [endoplasmic reticulum] + KLMA_90011_OG_M1_M9_misf2 [endoplasmic reticulum] -> 70 H+[endoplasmic reticulum] + 70 phosphate [endoplasmic reticulum] + 70 ADP [endoplasmic reticulum] + KLMA_90011_OG_M1_M9_misfolding_acc [endoplasmic reticulum] | several | - | - | -
KLMA 90012 OG M1 ERAD misfold sec Kar2p complex | 2 H2O[endoplasmic reticulum] + 2 ATP [endoplasmic reticulum] + KLMA_90012_OG_M1 [endoplasmic reticulum] -> 2 H+[endoplasmic reticulum] + 2 phosphate [endoplasmic reticulum] + 2 ADP [endoplasmic reticulum] + KLMA_90012_OG_M1_misf [endoplasmic reticulum] | several | - | - | -
KLMA 90012 OG M1 cycle accumulation sec acc kar2p complex | 20 H2O[endoplasmic reticulum] + 20 ATP [endoplasmic reticulum] + KLMA_90012_OG_M1_misf2 [endoplasmic reticulum] -> 20 H+[endoplasmic reticulum] + 20 phosphate [endoplasmic reticulum] + 20 ADP [endoplasmic reticulum] + KLMA_90012_OG_M1_misfolding_acc [endoplasmic reticulum] | several | - | - | -
KLMA_90012_OG_M1_COPII_TransM_ERGL1B_sec_Sec12p_Sar1p_Sec23p_Sec24p_Bet1p_Bos1p_complex Pre budding complex forming for soluble proteins | H2O[endoplasmic reticulum] + GTP [endoplasmic reticulum] + KLMA_90012_OG_M1 [endoplasmic reticulum] -> H+[endoplasmic reticulum] + GDP [endoplasmic reticulum] + phosphate [endoplasmic reticulum] + KLMA_90012_OG_M1_COP_coated [endoplasmic reticulum] | several | - | - | -
KLMA_90012_OG_M1_COPII_common_ERGLA_Sec12p_Sar1p_Sec23p_Sec24p_Erv29p COPII formation | KLMA_90012_OG_M1_COP_coated [endoplasmic reticulum] -> KLMA 90012 OG M1 COP coated [cytoplasm] | several | - | - | -
KLMA_90012_OG_M1_COPII_common_ERGLA_Ypt1p_Uso1p_bug1p_Bet3p_Bet5p_Trs20p_Trs23p_Trs31p_Trs33p COPII fusion | H2O [cytoplasm] + GTP [cytoplasm] + KLMA 90012 OG M1 COP coated [cytoplasm] -> H+ [cytoplasm] + phosphate [cytoplasm] + GDP [cytoplasm] + KLMA 90012 OG M1[Golgi] [Golgi] | several | - | - | -
HOMO_B4GALT1_DSB_PDI_BIP_NEFS_complex Formation of folding complex with Kar2ATP and disulfide bond formation | 9.95 H2O[endoplasmic reticulum] + 9.95 ATP [endoplasmic reticulum] + HOMO_B4GALT1 [endoplasmic reticulum] -> 9.95 H+[endoplasmic reticulum] + 9.95 phosphate [endoplasmic reticulum] + 9.95 ADP [endoplasmic reticulum] + HOMO_B4GALT1_Kar2ATPcplx [endoplasmic reticulum] | several | - | - | -
HOMO_B4GALT1_DSB_OG_M1_ERNG_FLI_NG_Cwh41p_complex ER Glycan trimming I | H2O[endoplasmic reticulum] + HOMO_B4GALT1_DSB_OG_M1_G3M9 [endoplasmic reticulum] -> D-glucose[endoplasmic reticulum] + HOMO_B4GALT1_DSB_OG_M1_G2M9 [endoplasmic reticulum] | several | - | - | -
HOMO_B4GALT1_DSB_OG_M1_ERNG_FLII_NG_Rot2p_complex ER Glycan trimming II | H2O[endoplasmic reticulum] + HOMO_B4GALT1_DSB_OG_M1_G2M9 [endoplasmic reticulum] -> D-glucose[endoplasmic reticulum] + HOMO_B4GALT1_DSB_OG_M1_G1M9 [endoplasmic reticulum] | several | - | - | -
HOMO_B4GALT1_DSB_OG_M1_ERNG_FLIII_NG_Rot2p_complex ER Glycan trimming III | H2O[endoplasmic reticulum] + HOMO_B4GALT1_DSB_OG_M1_G1M9 [endoplasmic reticulum] -> D-glucose[endoplasmic reticulum] + HOMO_B4GALT1_DSB_OG_M1_M9 [endoplasmic reticulum] | several | - | - | -
HOMO_B4GALT1_DSB_OG_M1_ERNG_FLIV_NG_Mns1p_complex ER demanosylation I | H2O[endoplasmic reticulum] + HOMO_B4GALT1_DSB_OG_M1_M9 [endoplasmic reticulum] -> D-mannose [endoplasmic reticulum] + HOMO_B4GALT1_DSB_OG_M1_M8 [endoplasmic reticulum] | several | - | - | -
HOMO_B4GALT1_DSB_OG_M1_M8_COPII_TransM_ERGL1B_sec_Sec12p_Sar1p_Sec23p_Sec24p_Bet1p_Bos1p_complex Pre budding complex forming for soluble proteins | H2O[endoplasmic reticulum] + GTP [endoplasmic reticulum] + HOMO_B4GALT1_DSB_OG_M1_M8 [endoplasmic reticulum] -> H+[endoplasmic reticulum] + GDP [endoplasmic reticulum] + phosphate [endoplasmic reticulum] + HOMO_B4GALT1_DSB_OG_M1_M8_COP_coated [endoplasmic reticulum] | several | - | - | -
HOMO_B4GALT1_DSB_OG_M1_M8_COPII_common_ERGLA_Sec12p_Sar1p_Sec23p_Sec24p_Erv29p COPII formation | HOMO_B4GALT1_DSB_OG_M1_M8_COP_coated [endoplasmic reticulum] -> HOMO B4GALT1 DSB OG M1 M8 COP coated [cytoplasm] | several | - | - | -
HOMO_B4GALT1_DSB_OG_M1_M8_COPII_common_ERGLA_Ypt1p_Uso1p_bug1p_Bet3p_Bet5p_Trs20p_Trs23p_Trs31p_Trs33p COPII fusion | H2O [cytoplasm] + GTP [cytoplasm] + HOMO B4GALT1 DSB OG M1 M8 COP coated [cytoplasm] -> H+ [cytoplasm] + phosphate [cytoplasm] + GDP [cytoplasm] + HOMO B4GALT1 DSB OG M1 M8[Golgi] [Golgi] | several | - | - | -
HOMO B4GALT1 DSB OG M1 M9 ERAD misfold sec Kar2p complex | 10 H2O[endoplasmic reticulum] + 10 ATP [endoplasmic reticulum] + HOMO_B4GALT1_DSB_OG_M1_M9 [endoplasmic reticulum] -> 10 H+[endoplasmic reticulum] + 10 phosphate [endoplasmic reticulum] + 10 ADP [endoplasmic reticulum] + HOMO_B4GALT1_DSB_OG_M1_M9_misf [endoplasmic reticulum] | several | - | - | -

Subsystem: Transport